B_longum_subsp_longum (behzadk/ParaGEM): Nitrogen metabolism
Organism: an organism or community that the file does not name
3 reactions and 1 gene.
The model file names no subsystems; reactions are grouped by the subsystem or pathway that their identifiers have in BiGG, VMH, KEGG or MetaCyc, so a group may be only a fragment of its pathway.

- CO2 + H2O <=> Carbonic acid in the cytosol. Carboxylic acid dissociation, encoded by DSM20219_00530.
- 3 Ubiquinol-8 [cytosol] + 2 H+ [periplasm] + Nitrite [periplasm] => 3 Ubiquinone-8 [cytosol] + 2 H2O [periplasm] + Ammonium [periplasm]. Nitrite Reductase (Ubiquinole-8, periplasm), no gene assigned.
- 3 Menaquinol 8 [cytosol] + 2 H+ [periplasm] + Nitrite [periplasm] => 3 Menaquinone 8 [cytosol] + 2 H2O [periplasm] + Ammonium [periplasm]. Nitrite Reductase (Menaquinole-8, periplasm), no gene assigned.